Protein export - Achromobacter sp. E1
KEGG pathway achm03060
Organism: Achromobacter sp. E1 (Prokaryotes > Bacteria > Betaproteobacteria > Achromobacter)
The steps and any description are KEGG's general ones. This genome's genes are matched to them by orthology.
Only part of this genome's gene assignments is listed here.
Class: Genetic Information Processing > Folding, sorting and degradation

## Genes
ffs (V6V88_20615): signal recognition particle 4.5S RNA [K01983]
secA (V6V88_03515): preprotein translocase subunit SecA [K03070; EC 7.4.2.8]
secB (V6V88_25715): preprotein translocase subunit SecB [K03071]
secE (V6V88_27365): preprotein translocase subunit SecE [K03073]
secF (V6V88_21130): preprotein translocase subunit SecF [K03074]
secG (V6V88_05515): preprotein translocase subunit SecG [K03075]
secY (V6V88_27110): preprotein translocase subunit SecY [K03076]
lepB (V6V88_06350): signal peptidase I [K03100; EC 3.4.21.89]
lspA (V6V88_16325): signal peptidase II [K03101; EC 3.4.23.36]
ffh (V6V88_24480): signal recognition particle subunit SRP54 [K03106; EC 3.6.5.4]
ftsY (V6V88_23380): fused signal recognition particle receptor [K03110]
tatA (V6V88_00820): sec-independent protein translocase protein TatA [K03116]
tatB (V6V88_00815): sec-independent protein translocase protein TatB [K03117]
tatC (V6V88_00810): sec-independent protein translocase protein TatC [K03118]
yajC (V6V88_21120): preprotein translocase subunit YajC [K03210]
yidC (V6V88_27610): YidC/Oxa1 family membrane protein insertase [K03217]
